Phosphotransferase system (PTS) - Streptomyces sp. YIM 121038
KEGG pathway styi02060
Organism: Streptomyces sp. YIM 121038 (Prokaryotes > Bacteria > Actinomycetota > Streptomyces)
The steps and any description are KEGG's general ones. This genome's genes are matched to them by orthology.
Class: Environmental Information Processing > Membrane transport

The phosphoenolpyruvate (PEP)-dependent phosphotransferase system (PTS) is a major mechanism used by bacteria for uptake of carbohydrates, particularly hexoses, hexitols, and disaccharides, where the source of energy is from PEP. The PTS consists of two general components, enzyme I (EI) and histidine phosphocarrier protein (HPr), and of membrane-bound sugar specific permeases (enzymes II). Each enzyme II (EII) complex consists of one or two hydrophobic integral membrane domains (domains C and D) and two hydrophilic domains (domains A and B). EII complexes may exist as distinct proteins or as a single multidomain protein. The PTS catalyzes the uptake of carbohydrates and their conversion into their respective phosphoesters during transport. There are four successive phosphoryl transfers in the PTS. Initial autophosphorylation of EI, using PEP as a substrate, is followed by transfer of the phosphoryl group from EI to HPr. EIIA catalyzes the self-phosphoryl transfer from HPr after which the phosphoryl group is transferred to histidine or cysteine residues of EIIB. The sugar is transported through the membrane-bound EIIC and is phosphorylated by the appropriate sugar-specific EIIB.

Interactions and regulation (reference wiring, genes placed by orthology)
* ptsI activates ptsH by phosphorylation.
* ptsH activates crr, glcB/ptsG2, the complex of ulaA + ulaC and manP by phosphorylation.
* crr is linked to D-Glucose 6-phosphate (relation type not given).
* glcB/ptsG2 is linked to N-Acetyl-D-glucosamine 6-phosphate (relation type not given).
* crr is linked to Maltose 6'-phosphate/D-Glucose 6-phosphate (relation type not given).
* crr is linked to Arbutin 6-phosphate/Salicin 6-phosphate/6-Phospho-beta-D-glucosyl-(1,4)-D-glucose (relation type not given).
* crr is linked to N-Acetylmuramic acid 6-phosphate (relation type not given).
* crr is linked to alpha,alpha'-Trehalose 6-phosphate (relation type not given).
* manP activates D-Mannose 6-phosphate by phosphorylation.
* The complex of ulaA + ulaC is linked to L-Ascorbate 6-phosphate (relation type not given).
* ptsH activates fruA by phosphorylation.
* D-Glucose is linked to crr (relation type not given).
* lacC1 is linked to beta-D-Fructose 1,6-bisphosphate (relation type not given).
* N-Acetyl-D-glucosamine is linked to glcB/ptsG2 (relation type not given).
* Maltose/D-Glucose is linked to crr (relation type not given).
* Arbutin/Salicin/Cellobiose is linked to crr (relation type not given).
* alpha,alpha-Trehalose is linked to crr (relation type not given).
* N-Acetylmuramate is linked to crr (relation type not given).
* D-Mannose activates manP by phosphorylation.
* Ascorbate is linked to the complex of ulaA + ulaC (relation type not given).

Genes
* ptsI (C9F11_07220): (GenBank) Phosphoenolpyruvate-protein phosphotransferase [K08483; EC 2.7.3.9]
* ptsH (C9F11_30085): (GenBank) Phosphocarrier protein HPr [K02784]
* crr (C9F11_07215): (GenBank) Glucose-specific phosphotransferase enzyme IIA component [K02777; EC 2.7.1.-]
* glcB (C9F11_16005): (GenBank) PTS system glucoside-specific EIICBA component [K02804; EC 2.7.1.193]
* ptsG2 (C9F11_16010): (GenBank) PTS system glucose-specific EIICB component [K02804; EC 2.7.1.193]
* manP (C9F11_16760): (GenBank) PTS system mannose-specific EIIBCA component [K25814; EC 2.7.1.191]
* ulaC (C9F11_41675): (GenBank) Ascorbate-specific phosphotransferase enzyme IIA component [K02821; EC 2.7.1.194]
* ulaA (C9F11_41680): (GenBank) Ascorbate-specific permease IIC component UlaA [K03475]
* fruA (C9F11_17650): (GenBank) PTS system fructose-specific EIIABC component [K02770; EC 2.7.1.202]
* lacC1 (C9F11_17655): (GenBank) Tagatose-6-phosphate kinase [K00882; EC 2.7.1.56]
